BiGGr 562_13554: Inorganic Ion Transport and Metabolism
Organism: Escherichia coli (genome 562.13554)
68 reactions and 68 genes.
The model file names no subsystems; reactions are grouped by the subsystem or pathway that their identifiers have in BiGG, VMH, KEGG or MetaCyc, so a group may be only a fragment of its pathway.

- ATP(4-) [cytosol] + H2O [cytosol] + sulfate [periplasm] -> ADP(3-) [cytosol] + hydron [cytosol] + phosphate [cytosol] + sulfate [cytosol]. sulfate transport via ABC system (periplasm) (EC 3.6.3.25), encoded by (POGFGMIM_03164 and POGFGMIM_03165 and POGFGMIM_03163 and POGFGMIM_03166) or (POGFGMIM_00790 and POGFGMIM_00791 and POGFGMIM_00789) or (POGFGMIM_03163 and POGFGMIM_03164 and POGFGMIM_03165 and POGFGMIM_04760).
- hydron [periplasm] + nitrite [periplasm] <-> hydron [cytosol] + nitrite [cytosol]. nitrite transport in via proton symport, reversible (periplasm), encoded by POGFGMIM_01605 or POGFGMIM_04111.
- 2 chloride [periplasm] + hydron [cytosol] -> 2 chloride [cytosol] + hydron [periplasm]. chloride transport out via proton antiport (2:1) (periplasm), encoded by POGFGMIM_00153.
- hydron [periplasm] + potassium(1+) [periplasm] -> hydron [cytosol] + potassium(1+) [cytosol]. potassium transport in via proton symport (periplasm), encoded by (POGFGMIM_04684 and POGFGMIM_01921 and POGFGMIM_04046) or POGFGMIM_01630 or POGFGMIM_04583.
- 4 glutathionate(1-) + 2 hydron + selenite(2-) -> selenodiglutathione(2-) + glutathione disulfide(2-) + 3 H2O in the cytosol. selenate glutathione reductase, no gene assigned. Rhea 34903.
- selenodiglutathione(2-) + hydron + NADPH(4-) -> glutathioselenol(1-) + glutathionate(1-) + NADP(3-) in the cytosol. selenate glutathione reductase II, no gene assigned. Rhea 34927.
- glutathioselenol(1-) + NADPH(4-) -> glutathionate(1-) + NADP(3-) + selanide in the cytosol. selenate glutathione reductase III, no gene assigned. Rhea 34931.
- arsenate(3-) + 2 glutathionate(1-) -> arsenite(3-) + glutathione disulfide(2-) + H2O in the cytosol. arsenate reductase (EC 1.20.4.1), encoded by POGFGMIM_03229.
- 2 hydron [cytosol] + magnesium(2+) [periplasm] <-> 2 hydron [periplasm] + magnesium(2+) [cytosol]. magnesium (Mg+2) transport in/out via proton antiport (periplasm), no gene assigned.
- aerobactinate(3-) [cytosol] + hydron [periplasm] -> aerobactinate(3-) [periplasm] + hydron [cytosol]. aerobactin secretion (to periplasm), no gene assigned.
- enterobactin [periplasm] + hydron [periplasm] -> enterobactin [extracellular space] + hydron [cytosol]. enterochelin transport (secretion periplasm), encoded by POGFGMIM_03803.
- 4 iron(2+) + 4 hydron + dioxygen -> 4 iron(3+) + 2 H2O in the periplasm. ferroxidase (EC 1.16.3.1), encoded by POGFGMIM_00121 or POGFGMIM_04080. Rhea 11148.
- ATP(4-) [cytosol] + iron(3+) [periplasm] + H2O [cytosol] -> ADP(3-) [cytosol] + iron(3+) [cytosol] + hydron [cytosol] + phosphate [cytosol]. iron (III) transport via ABC system (periplasm to cytoplasm) (EC 3.6.3.30), no gene assigned.
- cadmium(2+) [cytosol] + hydron [periplasm] -> cadmium(2+) [periplasm] + hydron [cytosol]. cadmium (Cd+2) transport out via proton antiport (periplasm), encoded by POGFGMIM_04757 or POGFGMIM_00778.
- cadmium(2+) [periplasm] -> cadmium(2+) [cytosol]. cadmium (+2) transport in via permease (no H+), encoded by POGFGMIM_03807.
- ATP(4-) [cytosol] + cadmium(2+) [cytosol] + H2O [cytosol] -> ADP(3-) [cytosol] + cadmium(2+) [periplasm] + hydron [cytosol] + phosphate [cytosol]. Cadmium (Cd+2) ABC transporter (periplasm) (EC 3.6.3.3, 3.6.3.46), encoded by POGFGMIM_04211.
- iron(2+) [periplasm] + hydron [periplasm] -> iron(2+) [cytosol] + hydron [cytosol]. iron (II) transport in via proton symport (periplasm), encoded by POGFGMIM_03136.
- iron(2+) [cytosol] + hydron [periplasm] -> iron(2+) [periplasm] + hydron [cytosol]. iron (Fe+2) transport out via proton antiport (periplasm), encoded by POGFGMIM_04757.
- ATP(4-) [cytosol] + iron(2+) [periplasm] + H2O [cytosol] -> ADP(3-) [cytosol] + iron(2+) [cytosol] + hydron [cytosol] + phosphate [cytosol]. iron (II) transport via ABC system (periplasm), encoded by POGFGMIM_04145.
- iron(2+) [periplasm] -> iron(2+) [cytosol]. iron (+2) transport in via permease (no H+), encoded by POGFGMIM_03807.
- 3 hydron [periplasm] + 2 sodium(1+) [cytosol] -> 3 hydron [cytosol] + 2 sodium(1+) [periplasm]. sodium proton antiporter (H:NA is 1.5) (periplasm), encoded by POGFGMIM_01555.
- calcium(2+) [cytosol] + sodium(1+) [periplasm] <-> calcium(2+) [periplasm] + sodium(1+) [cytosol]. calcium / sodium antiporter (1:1), encoded by POGFGMIM_03958.
- 2 hydron [periplasm] + sodium(1+) [cytosol] -> 2 hydron [cytosol] + sodium(1+) [periplasm]. sodium proton antiporter (H:NA is 2) (periplasm), encoded by POGFGMIM_00015.
- hydron [periplasm] + sodium(1+) [cytosol] -> hydron [cytosol] + sodium(1+) [periplasm]. sodium transport out via proton antiport (cytoplasm to periplasm), encoded by POGFGMIM_00922 or POGFGMIM_01597.
- hydron [periplasm] + zinc(2+) [cytosol] -> hydron [cytosol] + zinc(2+) [periplasm]. zinc (Zn+2) transport out via proton antiport (periplasm), encoded by POGFGMIM_04757 or POGFGMIM_00778.
- ATP(4-) [cytosol] + H2O [cytosol] + zinc(2+) [periplasm] -> ADP(3-) [cytosol] + hydron [cytosol] + phosphate [cytosol] + zinc(2+) [cytosol]. zinc (Zn+2) transport via ABC system (periplasm) (EC 3.6.3.5), encoded by POGFGMIM_02324 and POGFGMIM_02323 and POGFGMIM_02322.
- ATP(4-) [cytosol] + H2O [cytosol] + zinc(2+) [cytosol] -> ADP(3-) [cytosol] + hydron [cytosol] + phosphate [cytosol] + zinc(2+) [periplasm]. Zinc (Zn+2) ABC transporter, efflux (periplasm) (EC 3.6.3.5), encoded by POGFGMIM_04211.
- zinc(2+) [periplasm] -> zinc(2+) [cytosol]. zinc transport in via permease (no H+), encoded by POGFGMIM_03807.
- hydron [periplasm] + potassium(1+) [cytosol] -> hydron [cytosol] + potassium(1+) [periplasm]. potassium transport out via proton antiport (periplasm), encoded by POGFGMIM_04094 or POGFGMIM_00047 or POGFGMIM_01597 or POGFGMIM_00922.
- ATP(4-) [cytosol] + H2O [cytosol] + potassium(1+) [periplasm] -> ADP(3-) [cytosol] + hydron [cytosol] + potassium(1+) [cytosol] + phosphate [cytosol]. Potassium ABC transporter (periplasm) (EC 3.6.3.10, 3.6.3.12), encoded by POGFGMIM_00719 and POGFGMIM_00718 and POGFGMIM_00717.
- hydron [periplasm] + mercury(2+) [cytosol] -> hydron [cytosol] + mercury(2+) [periplasm]. mercury (Hg+2) transport out via proton antiport (periplasm), encoded by POGFGMIM_04757.
- hydron [periplasm] + sulfate [periplasm] -> hydron [cytosol] + sulfate [cytosol]. sulfate transport in via proton symport (periplasm to cytoplasm), encoded by POGFGMIM_03155.
- 4 copper(1+) + 4 hydron + dioxygen -> 4 copper(2+) + 2 H2O in the periplasm. Cuprous Oxidase (Cu+1) (EC 1.16.3), encoded by POGFGMIM_00121. Rhea 30083.
- copper(2+) [periplasm] -> copper(2+) [cytosol]. copper transport in via permease (no H+), encoded by POGFGMIM_03807.
- ATP(4-) [cytosol] + copper(2+) [cytosol] + H2O [cytosol] -> ADP(3-) [cytosol] + copper(2+) [periplasm] + hydron [cytosol] + phosphate [cytosol]. Copper (Cu+2) ABC transporter (periplasm) (EC 3.6.3, 3.6.3.4), encoded by POGFGMIM_04211.
- cobalt(2+) [cytosol] + hydron [periplasm] -> cobalt(2+) [periplasm] + hydron [cytosol]. cobalt (Co+2) transport out via proton antiport (periplasm), encoded by POGFGMIM_00778 or POGFGMIM_04757.
- cobalt(2+) [periplasm] -> cobalt(2+) [cytosol]. cobalt transport in via permease (no H+), encoded by POGFGMIM_03807 or POGFGMIM_04652.
- ATP(4-) [cytosol] + cobalt(2+) [cytosol] + H2O [cytosol] -> ADP(3-) [cytosol] + cobalt(2+) [periplasm] + hydron [cytosol] + phosphate [cytosol]. Cobalt (Co+2) ABC transporter (periplasm), encoded by POGFGMIM_04211.
- calcium(2+) [cytosol] + hydron [periplasm] -> calcium(2+) [periplasm] + hydron [cytosol]. calcium (Ca+2) transport out via proton antiport (periplasm), encoded by POGFGMIM_01597.
- hydron [periplasm] + nickel(2+) [cytosol] -> hydron [cytosol] + nickel(2+) [periplasm]. nickle (Ni+2) transport out via proton antiport (periplasm), encoded by POGFGMIM_04757 or POGFGMIM_00778.
- ATP(4-) [cytosol] + H2O [cytosol] + nickel(2+) [periplasm] -> ADP(3-) [cytosol] + hydron [cytosol] + nickel(2+) [cytosol] + phosphate [cytosol]. nickel transport via ABC system (uptake, periplasm) (EC 3.6.3.24), encoded by (POGFGMIM_04240 and POGFGMIM_04236 and POGFGMIM_04239 and POGFGMIM_04237 and POGFGMIM_04238) or POGFGMIM_05120.
- ATP(4-) [cytosol] + H2O [cytosol] + nickel(2+) [cytosol] -> ADP(3-) [cytosol] + hydron [cytosol] + nickel(2+) [periplasm] + phosphate [cytosol]. Nickle (Ni+2) ABC transporter (periplasm) (EC 3.6.3.24), encoded by POGFGMIM_04211.
- nickel(2+) [periplasm] -> nickel(2+) [cytosol]. nickel (+2) transport in via permease (no H+), encoded by POGFGMIM_04652.
- hydron [periplasm] + manganese(2+) [cytosol] -> hydron [cytosol] + manganese(2+) [periplasm]. manganese (Mn+2) transport out via proton antiport (periplasm), encoded by POGFGMIM_04757 or POGFGMIM_00778.
- manganese(2+) [periplasm] -> manganese(2+) [cytosol]. manganese transport in via permease (no H+), encoded by POGFGMIM_03807.
- hydron [periplasm] + phosphate [periplasm] -> hydron [cytosol] + phosphate [cytosol]. phosphate reversible transport via symport (periplasm), encoded by POGFGMIM_04259 or POGFGMIM_03755.
- nitrite [cytosol] + nitrate [periplasm] -> nitrite [periplasm] + nitrate [cytosol]. nitrate transport in via nitrite antiport (periplasm), encoded by POGFGMIM_01605 or POGFGMIM_01783.
- enterobactin + 3 H2O -> 3 N-(2,3-dihydroxybenzoyl)-L-serinate + 3 hydron in the cytosol. Enterochelin Esterase (EC 3.1.1), encoded by POGFGMIM_00609. Rhea 28018.
- ATP(4-) [cytosol] + copper(1+) [cytosol] + H2O [cytosol] -> ADP(3-) [cytosol] + copper(1+) [periplasm] + hydron [cytosol] + phosphate [cytosol]. Copper (Cu +1) ABC transporter (periplasm) (EC 3.6.3.54), encoded by POGFGMIM_00523.
- ATP(4-) [cytosol] + H2O [cytosol] + mercury(2+) [cytosol] -> ADP(3-) [cytosol] + hydron [cytosol] + mercury(2+) [periplasm] + phosphate [cytosol]. Mercury (Hg+2) ABC transporter (periplasm), encoded by POGFGMIM_04211.
- silver(1+) [cytosol] + hydron [extracellular space] -> silver(1+) [extracellular space] + hydron [cytosol]. silver transport out via proton antiport, encoded by POGFGMIM_00595 and POGFGMIM_00597 and POGFGMIM_00596 and POGFGMIM_00598.
- ammonium [periplasm] <-> ammonium [cytosol]. ammonia reversible transport (periplasm), encoded by POGFGMIM_00490.
- ATP(4-) [cytosol] + H2O [cytosol] + phosphate [periplasm] -> ADP(3-) [cytosol] + hydron [cytosol] + 2 phosphate [cytosol]. phosphate transport via ABC system (uptake, periplasm) (EC 3.6.3.27), encoded by POGFGMIM_04556 and POGFGMIM_04558 and POGFGMIM_04559 and POGFGMIM_04557.
- ATP(4-) [cytosol] + H2O [cytosol] + tungstate [periplasm] -> ADP(3-) [cytosol] + hydron [cytosol] + phosphate [cytosol] + tungstate [cytosol]. tungstate transport via ABC system (periplasm) (EC 3.6.3.55), encoded by POGFGMIM_00790 and POGFGMIM_00791 and POGFGMIM_00789.
- ATP(4-) [cytosol] + H2O [cytosol] + molybdate [periplasm] -> ADP(3-) [cytosol] + hydron [cytosol] + molybdate [cytosol] + phosphate [cytosol]. molybdate transport via ABC system (periplasm) (EC 3.6.3.29), encoded by (POGFGMIM_00790 and POGFGMIM_00791 and POGFGMIM_00789) or (POGFGMIM_03163 and POGFGMIM_03164 and POGFGMIM_03165 and POGFGMIM_04760) or (POGFGMIM_03166 and POGFGMIM_03163 and POGFGMIM_03164 and POGFGMIM_03165).
- ATP(4-) [cytosol] + H2O [cytosol] + magnesium(2+) [periplasm] -> ADP(3-) [cytosol] + hydron [cytosol] + magnesium(2+) [cytosol] + phosphate [cytosol]. Magnesium (Mg+2) ABC transporter (ubtake, periplasm) (EC 3.6.3.2), encoded by POGFGMIM_05120.
- magnesium(2+) [periplasm] -> magnesium(2+) [cytosol]. magnesium (+2) transport in via diffusion, encoded by POGFGMIM_04652.
- ATP(4-) [cytosol] + H2O [cytosol] + selenate [periplasm] -> ADP(3-) [cytosol] + hydron [cytosol] + phosphate [cytosol] + selenate [cytosol]. selenatenate transport via ABC system (periplasm), encoded by (POGFGMIM_03164 and POGFGMIM_03163 and POGFGMIM_03166 and POGFGMIM_03165) or (POGFGMIM_03164 and POGFGMIM_03163 and POGFGMIM_04760 and POGFGMIM_03165).
- menaquinol-8 + selenate -> H2O + menaquinone-8 + selenite(2-) in the cytosol. selenate reductase, encoded by POGFGMIM_02044 and POGFGMIM_02045 and POGFGMIM_02043 and POGFGMIM_02042. Rhea 34939.
- chloride [periplasm] -> chloride [cytosol]. chloride ion transport in via diffusion (periplasm), encoded by POGFGMIM_02047.
- phosphate [cytosol] -> phosphate [periplasm]. phosphate export via facillated diffusion (periplasm), encoded by POGFGMIM_04870.
- acetyl-CoA(4-) + (aminomethyl)phosphonate(1-) -> (acetamidomethyl)phosphonate(1-) + coenzyme A(4-) in the cytosol. aminoalkylphosphonate N-acetyltransferase, encoded by POGFGMIM_04971. Rhea 51428.
- ATP(4-) [cytosol] + H2O [cytosol] + selenite(2-) [periplasm] -> ADP(3-) [cytosol] + hydron [cytosol] + phosphate [cytosol] + selenite(2-) [cytosol]. selenite ABC transporter (periplasm), encoded by (POGFGMIM_03164 and POGFGMIM_03163 and POGFGMIM_03166 and POGFGMIM_03165) or (POGFGMIM_03164 and POGFGMIM_03163 and POGFGMIM_04760 and POGFGMIM_03165).
- dioxygen [periplasm] <-> dioxygen [cytosol]. o2 transport via diffusion (periplasm), spontaneous (no gene).
- hydrogen sulfide + 2 dioxygen -> 2 hydron + sulfate in the cytosol. Hydrogen sulfide oxidation, no gene assigned.
- nitric oxide [periplasm] <-> nitric oxide [cytosol]. NO transport (diffusion), spontaneous (no gene).
- dinitrogen oxide [periplasm] <-> dinitrogen oxide [cytosol]. nitrious oxide transport (diffusion), spontaneous (no gene).
- sulfur dioxide [periplasm] <-> sulfur dioxide [cytosol]. SO2 transport via diffusion (periplasm), spontaneous (no gene).

Genes: POGFGMIM_03164, POGFGMIM_03165, POGFGMIM_03163, POGFGMIM_03166, POGFGMIM_00790, POGFGMIM_00791, POGFGMIM_00789, POGFGMIM_04760, POGFGMIM_04684, POGFGMIM_01921, POGFGMIM_04046, POGFGMIM_01630, POGFGMIM_04583, POGFGMIM_04145, POGFGMIM_00609, POGFGMIM_03803, POGFGMIM_00523, POGFGMIM_04211, POGFGMIM_00121, POGFGMIM_04080, POGFGMIM_00595, POGFGMIM_00597, POGFGMIM_00596, POGFGMIM_00598, POGFGMIM_04757, POGFGMIM_00778, POGFGMIM_02324, POGFGMIM_02323, POGFGMIM_02322, POGFGMIM_03136, POGFGMIM_00719, POGFGMIM_00718, POGFGMIM_00717, POGFGMIM_01555, POGFGMIM_00015, POGFGMIM_00490, POGFGMIM_01605, POGFGMIM_04111, POGFGMIM_01783, POGFGMIM_04556, POGFGMIM_04558, POGFGMIM_04559, POGFGMIM_04557, POGFGMIM_04240, POGFGMIM_04236, POGFGMIM_04239, POGFGMIM_04237, POGFGMIM_04238, POGFGMIM_05120, POGFGMIM_03229, POGFGMIM_04094, POGFGMIM_00047, POGFGMIM_01597, POGFGMIM_00922, POGFGMIM_03155, POGFGMIM_03807, POGFGMIM_04652, POGFGMIM_03958, POGFGMIM_00153, POGFGMIM_02044, POGFGMIM_02045, POGFGMIM_02043, POGFGMIM_02042, POGFGMIM_04259, POGFGMIM_03755, POGFGMIM_02047, POGFGMIM_04870, POGFGMIM_04971